# Nitrogen cycle - Pelobacter propionicus
KEGG pathway ppd01310
Organism: Pelobacter propionicus (Prokaryotes > Bacteria > Thermodesulfobacteriota > Pelobacter)
Projected from a reference pathway through KEGG orthologs, so not all of it need apply to this organism.
Class: Pathway map

[Reactions]
  Nitrogen => Ammonia. 16 ATP + Nitrogen + 8 Reduced ferredoxin + 8 H+ + 16 H2O <=> 16 Orthophosphate + 16 ADP + 8 Oxidized ferredoxin + 2 Ammonia + Hydrogen (R05185, EC 1.18.6.1). Catalysed by nitrogenase molybdenum-iron protein alpha chain: Ppro_3468; nitrogenase iron protein NifH: Ppro_3467; nitrogenase molybdenum-iron protein beta chain: Ppro_3469.
  Nitrite => Ammonia. Ammonia + 2 H2O + 6 Ferricytochrome c <=> Nitrite + 6 Ferrocytochrome c + 6 H+ (R05712, EC 1.7.2.2). Catalysed by nitrite reductase (cytochrome c-552): Ppro_1200, Ppro_2999, Ppro_3705; cytochrome c nitrite reductase small subunit: Ppro_1199, Ppro_3707.

[Modules complete in this genome]
  Nitrogen fixation, nitrogen => ammonia (M00175)
